# Galactose metabolism - Micavibrio aeruginosavorus EPB
KEGG pathway man00052
Organism: Micavibrio aeruginosavorus EPB (Prokaryotes > Bacteria > Bdellovibrionota > Micavibrio)
Derived from the reference map by orthology, which does not show that the pathway is active here.
Only part of this genome's gene assignments is listed here.
Class: Metabolism > Carbohydrate metabolism

Reactions:
- D-Tagatose 6-phosphate <=> D-Tagatose 1,6-bisphosphate. D-Tagatose 6-phosphate + ATP <=> D-Tagatose 1,6-bisphosphate + ADP (R03236, EC 2.7.1.11). Catalysed by ATP-dependent phosphofructokinase / diphosphate-dependent phosphofructokinase: A11S_932.
- alpha-D-Glucose <=> alpha-D-Glucose 6-phosphate. ATP + alpha-D-Glucose <=> ADP + alpha-D-Glucose 6-phosphate (R01786, EC 2.7.1.2). Catalysed by glucokinase: A11S_2101, A11S_526.
- Sucrose => D-Glucose + D-Fructose. Sucrose + H2O <=> D-Fructose + D-Glucose (R00801, EC 3.2.1.20). Catalysed by alpha-glucosidase: A11S_1703.
- D-Glucose 1-phosphate <=> UDP-glucose. UTP + D-Glucose 1-phosphate <=> Diphosphate + UDP-glucose (R00289, EC 2.7.7.9). Catalysed by UTP--glucose-1-phosphate uridylyltransferase: A11S_631.
